Galactose metabolism in Gardnerella vaginalis
Subsystem of 2702.269 (emmamglass/bacterialvaginosis_interactions), a genome-scale metabolic model of Gardnerella vaginalis. It holds 7 reactions and 17 genes.
The model file names no subsystems; reactions are grouped by the subsystem or pathway that their identifiers have in BiGG, VMH, KEGG or MetaCyc, so a group may be only a fragment of its pathway.
Identifiers like gvg:HMPREF0421_21246 are KEGG genes, often of other species, which seem to stand in for this genome's matching genes.

1. Lactose galactohydrolase (rxn35560_c), EC 3.2.1.108
   beta-Lactose + H2O <-> beta D-Galactose + ALPHA-D-GLUCOSE  (cytosol)
   Genes: gvg:HMPREF0421_21246 or gvg:HMPREF0421_20100 or gvg:HMPREF0421_21247 or alus:STSP2_02529 or lrs:PX52LOC_03356

2. Sucrose Alpha-Glucohydrolase (rxn33488_c), EC 3.2.1.10, 3.2.1.20, 3.2.1.26
   Sucrose + H2O <-> D-Fructose + ALPHA-D-GLUCOSE  (cytosol)
   Genes: bfr:BF1397 or ane:AN27039_2097 or gvg:HMPREF0421_20204 or aft:BBF96_01660

3. Protein-N(pai)-phosphohistidine:sugar N(pai)-phosphotransferase (rxn15459_c), EC 2.7.1.69
   Protein N-pros-phosphohistidine + beta-Lactose <-> Lactose-6-phosphate + Protein histidine  (cytosol)
   Genes: erm:EYR00_14535

4. 4-epimerase (rxn38829_c), EC 5.1.3.2
   UDP-glucose <-> UDP-galactose  (cytosol)
   Genes: gvg:HMPREF0421_21174 or con:TQ29_09885

5. UDP-D-galactopyranose furanomutase (rxn00358_c), EC 5.4.99.9
   UDP-galactose <-> UDP-D-galacto-1,4-furanose  (cytosol)
   Genes: gvg:HMPREF0421_20414 or lacy:A4V08_23345

6. UDPglucose:alpha-D-galactose-1-phosphate uridylyltransferase (rxn00701_c), EC 2.7.7.12
   D-Galactose 1-phosphate + UDP-glucose <-> UDP-galactose + Glucose-1-phosphate  (cytosol)
   Genes: gvg:HMPREF0421_21097 or gvg:HMPREF0421_21183

7. ATP:D-galactose 1-phosphotransferase (rxn34770_c), EC 2.7.1.6
   ATP + Galactose <-> ADP + H+ + D-Galactose 1-phosphate  (cytosol)
   Genes: gvg:HMPREF0421_21182

Genes: gvg:HMPREF0421_21246, gvg:HMPREF0421_20100, gvg:HMPREF0421_21247, alus:STSP2_02529, lrs:PX52LOC_03356, gvg:HMPREF0421_20414, lacy:A4V08_23345, erm:EYR00_14535, bfr:BF1397, ane:AN27039_2097, gvg:HMPREF0421_20204, aft:BBF96_01660, gvg:HMPREF0421_21097, gvg:HMPREF0421_21183, gvg:HMPREF0421_21174, con:TQ29_09885, gvg:HMPREF0421_21182